# Carotenoid biosynthesis - Bradyrhizobium sp. CCGE-LA001
KEGG pathway brc00906
Organism: Bradyrhizobium sp. CCGE-LA001 (Prokaryotes > Bacteria > Alphaproteobacteria > Bradyrhizobium)
Projected from a reference pathway through KEGG orthologs, so not all of it need apply to this organism.
Only part of this genome's gene assignments is listed here.
Class: Metabolism > Metabolism of terpenoids and polyketides

[Reactions]
* Geranylgeranyl diphosphate => Prephytoene diphosphate. 2 Geranylgeranyl diphosphate <=> Diphosphate + Prephytoene diphosphate (R02065, EC 2.5.1.32). Catalysed by 15-cis-phytoene synthase: BCCGELA001_20090.
* Prephytoene diphosphate => 15-cis-Phytoene. Prephytoene diphosphate <=> Diphosphate + 15-cis-Phytoene (R04218, EC 2.5.1.32). Catalysed by 15-cis-phytoene synthase: BCCGELA001_20090.
* Prephytoene diphosphate => 15-cis-Phytoene. Prephytoene diphosphate <=> all-trans-Phytoene + Diphosphate (R07270, EC 2.5.1.32). Catalysed by 15-cis-phytoene synthase: BCCGELA001_20090.
